# Terpenoid backbone biosynthesis - Yersinia pestis KIM10+ (biovar Mediaevalis)
KEGG pathway ypk00900
Organism: Yersinia pestis KIM10+ (biovar Mediaevalis) (Prokaryotes > Bacteria > Enterobacteria > Yersinia)
Projected from a reference pathway through KEGG orthologs, so not all of it need apply to this organism.
Class: Metabolism > Metabolism of terpenoids and polyketides

Terpenoids, also known as isoprenoids, are a large class of natural products consisting of isoprene (C5) units. There are two biosynthetic pathways, the mevalonate pathway and the non-mevalonate pathway or the MEP/DOXP pathway, for the terpenoid building blocks: isopentenyl diphosphate (IPP) and dimethylallyl diphosphate (DMAPP). The action of prenyltransferases then generates higher-order building blocks: geranyl diphosphate (GPP), farsenyl diphosphate (FPP), and geranylgeranyl diphosphate (GGPP), which are the precursors of monoterpenoids (C10), sesquiterpenoids (C15), and diterpenoids (C20), respectively. Condensation of these building blocks gives rise to the precursors of sterols (C30) and carotenoids (C40). The MEP/DOXP pathway is absent in higher animals and fungi, but in green plants the MEP/DOXP and mevalonate pathways co-exist in separate cellular compartments. The MEP/DOXP pathway, operating in the plastids, is responsible for the formation of essential oil monoterpenes and linalyl acetate, some sesquiterpenes, diterpenes, and carotenoids and phytol. The mevalonate pathway, operating in the cytosol, gives rise to triterpenes, sterols, and most sesquiterpenes.

[C5 isoprenoid biosynthesis, non-mevalonate pathway (module M00096, partly present)]
(1) D-Glyceraldehyde 3-phosphate + Pyruvate <=> 1-Deoxy-D-xylulose 5-phosphate. Pyruvate + D-Glyceraldehyde 3-phosphate <=> 1-Deoxy-D-xylulose 5-phosphate + CO2 (R05636, EC 2.2.1.7). Catalysed by 1-deoxy-D-xylulose-5-phosphate synthase: dxs (y1008).
(2) 1-Deoxy-D-xylulose 5-phosphate => 2-C-Methyl-D-erythritol 4-phosphate. 2-C-Methyl-D-erythritol 4-phosphate + NADP+ <=> 1-Deoxy-D-xylulose 5-phosphate + NADPH + H+ (R05688, EC 1.1.1.267). Catalysed by 1-deoxy-D-xylulose-5-phosphate reductoisomerase: y3131.
(3) 2-C-Methyl-D-erythritol 4-phosphate => 4-(Cytidine 5'-diphospho)-2-C-methyl-D-erythritol. 2-C-Methyl-D-erythritol 4-phosphate + CTP <=> 4-(Cytidine 5'-diphospho)-2-C-methyl-D-erythritol + Diphosphate (R05633, EC 2.7.7.60). Catalysed by 2-C-methyl-D-erythritol 4-phosphate cytidylyltransferase: y0828.
(4) 4-(Cytidine 5'-diphospho)-2-C-methyl-D-erythritol => 2-Phospho-4-(cytidine 5'-diphospho)-2-C-methyl-D-erythritol. 4-(Cytidine 5'-diphospho)-2-C-methyl-D-erythritol + ATP <=> 2-Phospho-4-(cytidine 5'-diphospho)-2-C-methyl-D-erythritol + ADP (R05634, EC 2.7.1.148). Catalysed by 4-diphosphocytidyl-2-C-methyl-D-erythritol kinase: y2293.
(5) 2-Phospho-4-(cytidine 5'-diphospho)-2-C-methyl-D-erythritol => 2-C-Methyl-D-erythritol 2,4-cyclodiphosphate. 2-Phospho-4-(cytidine 5'-diphospho)-2-C-methyl-D-erythritol <=> 2-C-Methyl-D-erythritol 2,4-cyclodiphosphate + CMP (R05637, EC 4.6.1.12). Catalysed by 2-C-methyl-D-erythritol 2,4-cyclodiphosphate synthase: y0829.
(6) 2-C-Methyl-D-erythritol 2,4-cyclodiphosphate => 1-Hydroxy-2-methyl-2-butenyl 4-diphosphate. 2-C-Methyl-D-erythritol 2,4-cyclodiphosphate + 2 Reduced ferredoxin <=> 1-Hydroxy-2-methyl-2-butenyl 4-diphosphate + H2O + 2 Oxidized ferredoxin (R08689, EC 1.17.7.1). Catalysed by (E)-4-hydroxy-3-methylbut-2-enyl-diphosphate synthase: gcpE (y1353). Alternatively: 1-Hydroxy-2-methyl-2-butenyl 4-diphosphate + H2O + Oxidized flavodoxin <=> 2-C-Methyl-D-erythritol 2,4-cyclodiphosphate + Reduced flavodoxin (R10859, EC 1.17.7.3). Catalysed by (E)-4-hydroxy-3-methylbut-2-enyl-diphosphate synthase: gcpE.
(7) 1-Hydroxy-2-methyl-2-butenyl 4-diphosphate => Isopentenyl diphosphate. 1-Hydroxy-2-methyl-2-butenyl 4-diphosphate + 2 Reduced ferredoxin + 2 H+ <=> Isopentenyl diphosphate + 2 Oxidized ferredoxin + H2O (R05884, EC 1.17.7.4). Catalysed by 4-hydroxy-3-methylbut-2-en-1-yl diphosphate reductase: lytB (y3697).
(8) Isopentenyl diphosphate <=> Dimethylallyl diphosphate. Reaction R01123. No gene is listed for this step.

[C10-C20 isoprenoid biosynthesis, bacteria (module M00364, partly present)]
(1) Dimethylallyl diphosphate + Isopentenyl diphosphate => Geranyl diphosphate. Dimethylallyl diphosphate + Isopentenyl diphosphate <=> Diphosphate + Geranyl diphosphate (R01658, EC 2.5.1.1). Catalysed by farnesyl diphosphate synthase: ispA (y1009).
(2) Geranyl diphosphate + Isopentenyl diphosphate => trans,trans-Farnesyl diphosphate. Geranyl diphosphate + Isopentenyl diphosphate <=> Diphosphate + trans,trans-Farnesyl diphosphate (R02003, EC 2.5.1.10). Catalysed by farnesyl diphosphate synthase: ispA.
(3) trans,trans-Farnesyl diphosphate + Isopentenyl diphosphate => Geranylgeranyl diphosphate. Reaction R02061. No gene is listed for this step.

[Further reactions]
- Acetoacetyl-CoA + Acetyl-CoA => (S)-3-Hydroxy-3-methylglutaryl-CoA. (S)-3-Hydroxy-3-methylglutaryl-CoA + CoA <=> Acetyl-CoA + H2O + Acetoacetyl-CoA (R01978, EC 2.3.3.10). Catalysed by hydroxymethylglutaryl-CoA synthase: pksG (y2712).
- trans-Anhydromevalonate 5-phosphate => Isopentenyl phosphate. trans-Anhydromevalonate 5-phosphate <=> Isopentenyl phosphate + CO2 (R12895, EC 4.1.1.126). Catalysed by flavin prenyltransferase: ubiX (y1606).
- 1-Hydroxy-2-methyl-2-butenyl 4-diphosphate => Dimethylallyl diphosphate. Dimethylallyl diphosphate + 2 Oxidized ferredoxin + H2O <=> 1-Hydroxy-2-methyl-2-butenyl 4-diphosphate + 2 Reduced ferredoxin + 2 H+ (R08210, EC 1.17.7.4). Catalysed by 4-hydroxy-3-methylbut-2-en-1-yl diphosphate reductase: lytB.
- trans,trans-Farnesyl diphosphate => di-trans,poly-cis-Undecaprenyl diphosphate. trans,trans-Farnesyl diphosphate + 8 Isopentenyl diphosphate <=> di-trans,poly-cis-Undecaprenyl diphosphate + 8 Diphosphate (R06447, EC 2.5.1.31). Catalysed by undecaprenyl diphosphate synthase: y3130.
- trans,trans-Farnesyl diphosphate => all-trans-Octaprenyl diphosphate. trans,trans-Farnesyl diphosphate + 5 Isopentenyl diphosphate <=> all-trans-Octaprenyl diphosphate + 5 Diphosphate (R09248, EC 2.5.1.90). Catalysed by octaprenyl-diphosphate synthase: ispB (y0671).

[Compounds on the reference map, across all species]
Pyruvate; Acetyl-CoA; D-Glyceraldehyde 3-phosphate; Isopentenyl diphosphate; Dimethylallyl diphosphate; Acetoacetyl-CoA; Geranyl diphosphate; Geranylgeranyl diphosphate; (S)-3-Hydroxy-3-methylglutaryl-CoA; (R)-Mevalonate; trans,trans-Farnesyl diphosphate; Dolichyl diphosphate; (R)-5-Phosphomevalonate; (2E,6E)-Farnesol; (R)-5-Diphosphomevalonate; all-trans-Hexaprenyl diphosphate; cis-1,4-Polyisoprene; 2-trans,6-trans-Farnesal; all-trans-Nonaprenyl diphosphate; all-trans-Octaprenyl diphosphate; all-trans-Heptaprenyl diphosphate; Protein C-terminal S-farnesyl-L-cysteine; di-trans,poly-cis-Undecaprenyl diphosphate; Protein C-terminal S-farnesyl-L-cysteine methyl ester; Phytyl diphosphate; ditrans,polycis-Polyprenyl diphosphate; 2-C-Methyl-D-erythritol 4-phosphate; 4-(Cytidine 5'-diphospho)-2-C-methyl-D-erythritol; 2-Phospho-4-(cytidine 5'-diphospho)-2-C-methyl-D-erythritol; 1-Deoxy-D-xylulose 5-phosphate; 2-C-Methyl-D-erythritol 2,4-cyclodiphosphate; 1-Hydroxy-2-methyl-2-butenyl 4-diphosphate; Isoprene; 2-cis,6-trans-Farnesyl diphosphate; all-trans-Decaprenyl diphosphate; trans,octacis-Decaprenyl diphosphate; Farnesylcysteine; 2-cis,6-cis-Farnesyl diphosphate; tritrans,heptacis-Undecaprenyl diphosphate; trans,polycis-Polyprenyl diphosphate; S-Farnesyl protein; trans,trans-Farnesyl phosphate; Isopentenyl phosphate; (R)-Mevalonate 3-phosphate; (R)-Mevalonate 3,5-bisphosphate
